# Cardiolipin Biosynthesis CL(i-15:0/19:0/23:0/24:0) (SMP0245796, PW247552)

Organism: Homo sapiens
Category: Metabolite Pathway / Metabolic

## Description
Cardiolipin (CL) is an important component of the inner mitochondrial membrane where it constitutes about 20% of the total lipid composition. It is essential for the optimal function of numerous enzymes that are involved in mitochondrial energy metabolism (Wikipedia). Cardiolipin biosynthesis occurs mainly in the mitochondria, but there also exists an alternative synthesis route for CDP-diacylglycerol that takes place in the endoplasmic reticulum. This second route may supplement this pathway. All membrane-localized enzymes are coloured dark green in the image. First, dihydroxyacetone phosphate (or glycerone phosphate) from glycolysis is used by the cytosolic enzyme glycerol-3-phosphate dehydrogenase [NAD(+)] to synthesize sn-glycerol 3-phosphate. Second, the mitochondrial outer membrane enzyme glycerol-3-phosphate acyltransferase esterifies an acyl-group to the sn-1 position of sn-glycerol 3-phosphate to form 1-acyl-sn-glycerol 3-phosphate (lysophosphatidic acid or LPA). Third, the enzyme 1-acyl-sn-glycerol-3-phosphate acyltransferase converts LPA into phosphatidic acid (PA or 1,2-diacyl-sn-glycerol 3-phosphate) by esterifying an acyl-group to the sn-2 position of the glycerol backbone. PA is then transferred to the inner mitochondrial membrane to continue cardiolipin synthesis. Fourth, magnesium-dependent phosphatidate cytidylyltransferase catalyzes the conversion of PA into CDP-diacylglycerol. Fifth, CDP-diacylglycerol--glycerol-3-phosphate 3-phosphatidyltransferase synthesizes phosphatidylglycerophosphate (PGP). Sixth, phosphatidylglycerophosphatase and protein-tyrosine phosphatase dephosphorylates PGP to form phosphatidylglycerol (PG). Last, cardiolipin synthase catalyzes the synthesis of cardiolipin by transferring a phosphatidyl group from a second CDP-diacylglycerol to PG. It requires a divalent metal cation cofactor.

## Reactions among these elements
1. Dihydroxyacetone phosphate + NADH => Glycerol 3-phosphate + NAD; catalyst: Glycerol-3-phosphate dehydrogenase [NAD(+)], cytoplasmic (GPD1)
2. Isopentadecanoyl-CoA + Glycerol 3-phosphate => Coenzyme A + LysoPA(i-15:0/0:0); catalyst: Glycerol-3-phosphate acyltransferase

## Proteins
Glycerol-3-phosphate dehydrogenase [NAD(+)], cytoplasmic (GPD1, P21695); 1-Acyl-sn-glycerol-3-phosphate acyltransferase epsilon (AGPAT5, Q9NUQ2); Phosphatidate cytidylyltransferase 2 (CDS2, O95674); CDP-diacylglycerol--glycerol-3-phosphate 3-phosphatidyltransferase, mitochondrial (PGS1, Q32NB8); Phosphatidylglycerophosphatase and protein-tyrosine phosphatase 1 (PTPMT1, Q8WUK0); Cardiolipin synthase (CRLS1, Q9UJA2); Glycerol-3-phosphate acyltransferase

## Genes in the diagram
GPAM

## Metabolites
Coenzyme A; Cytidine monophosphate; Cytidine triphosphate; Dihydroxyacetone phosphate; Glycerol 3-phosphate; Hydrogen Ion; Isopentadecanoyl-CoA; LysoPA(i-15:0/0:0); NAD; NADH; Nonadecanoyl-CoA; PG(16:0/16:0); Phosphate; Pyrophosphate; Water

## References
PMID 16678169, PMID 21173190, PMID 22409430, PMID 16460752, PMID 24549054, PMID 7772607, PMID 14702039, PMID 17974005